One subsystem of 1284663.3 (emmamglass/Bacterial_Pathogens_GENRE_Database), a genome-scale metabolic model of Lactiplantibacillus plantarum ZJ316: 7 reactions and 15 genes.
The model file names no subsystems; reactions are grouped by the subsystem or pathway that their identifiers have in BiGG, VMH, KEGG or MetaCyc, so a group may be only a fragment of its pathway.
The model names genes by KEGG entries, such as lpt:zj316_1916. These are probably homologs, not this organism's own genes.

1. Phosphoglycolate Phosphatase, Glyoxysomal, EC 3.1.3.18
   2-Phosphoglycolate + H2O => Phosphate + Glycolate  (cytosol)
   Genes: lpt:zj316_1916 or orn:DV701_13055 or lpl:lp_0872

2. Glycolate dehydrogenase (NAD), EC 1.1.1.26, 1.1.1.29, 1.1.99.14
   NAD + Glycolate <=> Glyoxalate + NADH + H+  (cytosol)
   Genes: hlc:CHINAEXTREME09210 or lpt:zj316_0842

3. (S)-2-Hydroxy-Acid Oxidase, EC 1.1.3.15
   O2 + Glycolate => H2O2 + Glyoxalate  (cytosol)
   Genes: bts:Btus_1991 or lpt:zj316_0487

4. CAT, EC 1.11.1.21, 1.11.1.6
   2 H2O2 => 2 H2O + O2  (cytosol)
   Genes: rsa:RSal33209_0845 or lpt:zj316_0180

5. (R,R)-Tartrate Hydro-Lyase (Oxaloacetate-Forming), EC 4.2.1.32
   Tartrate => H2O + Oxaloacetate  (cytosol)
   Genes: lpl:lp_1089 or lpt:zj316_1125

6. Formyltetrahydrofolate Hydrolase, EC 3.5.1.10
   H2O + 10-Formyltetrahydrofolate <=> Formate + H+ + Tetrahydrofolate  (cytosol)
   Genes: hwa:HQ_3129A

7. Aminomethyltransferase, EC 1.4.4.2, 1.8.1.4, 2.1.2.10
   NAD + Glycine + Tetrahydrofolate <=> NADH + CO2 + NH3 + 5-10-Methylenetetrahydrofolate  (cytosol)
   Genes: lpl:lp_2151 or lpt:zj316_0500 or lpt:zj316_2326

Genes: lpt:zj316_1916, orn:DV701_13055, lpl:lp_0872, hlc:CHINAEXTREME09210, lpt:zj316_0842, lpl:lp_2151, lpt:zj316_0500, lpt:zj316_2326, rsa:RSal33209_0845, lpt:zj316_0180, lpl:lp_1089, lpt:zj316_1125, bts:Btus_1991, lpt:zj316_0487, hwa:HQ_3129A

Subsystem: Glyoxylate and dicarboxylate metabolism